One subsystem of Lactobacillus salivarius strain JCM 1047 (Tjmoutinho/Lactobacillus), a genome-scale metabolic model of Ligilactobacillus salivarius: 16 reactions and 2 genes.
The model file names no subsystems; reactions are grouped by the subsystem or pathway that their identifiers have in BiGG, VMH, KEGG or MetaCyc, so a group may be only a fragment of its pathway.

1. cobyrinate:L-glutamine amido-ligase (ADP-forming), EC 6.3.5.11
   2 H2O + 2 ATP + 2 L-Glutamine + Cobyrinate <=> 2 ADP + 2 Phosphate + 2 L-Glutamate + 2 H+ + Cob(II)yrinate diamide  (cytosol)
   Genes: 1624__SBML_DOT2SBML_DOT__peg_._1074

2. L-Glutamate:tRNA(Glu) ligase (AMP-forming), EC 6.1.1.17, 6.1.1.24
   ATP + L-Glutamate + tRNA-Glu => PPi + AMP + H+ + L-Glutamyl-tRNA-Glu  (cytosol)
   Genes: 1624__SBML_DOT2SBML_DOT__peg_._1047

3. Fe(II):oxygen oxidoreductase, EC 1.16.3.1
   2 H2O + 4 fe3 => O2 + 4 H+ + 4 Fe2+  (cytosol)

4. S-Adenosyl-L-methionine:uroporphyrin-III C-methyltransferase, EC 4.99.1.4
   Sirohydrochlorin + Fe2+ => 2 H+ + Siroheme  (cytosol)

5. ATP:cobinamide Cobeta-adenosyltransferase, EC 2.5.1.17
   ATP + H+ + Cobinamide => Triphosphate + Adenosyl cobinamide  (cytosol)

6. rxn04413, EC 2.7.1.156
   GTP + Adenosyl cobinamide => GDP + H+ + Adenosyl cobinamide phosphate  (cytosol)

7. Adenosyl cobinamide phosphate guanyltransferase, EC 2.7.7.62
   GTP + Adenosyl cobinamide phosphate => PPi + H+ + Adenosylcobinamide-GDP  (cytosol)

8. Adenosylcobalamin 5'-phosphate synthase, EC 2.7.8.26
   alpha-Ribazole + Adenosylcobinamide-GDP => H+ + GMP + Calomide  (cytosol)

9. Nicotinate-nucleotide:dimethylbenzimidazole phospho-D-ribosyltransferase, EC 2.4.2.21
   Nicotinate ribonucleotide + Dimethylbenzimidazole => H+ + Niacin + alpha-Ribazole 5'-phosphate  (cytosol)

10. alpha-ribazole 5-phosphate phosphatase, EC 3.1.3.73
   H2O + alpha-Ribazole 5'-phosphate => Phosphate + alpha-Ribazole  (cytosol)

11. protoheme ferro-lyase (protoporphyrin-forming), EC 4.99.1.1
   Heme + 2 H+ => Protoporphyrin + Fe2+  (cytosol)

12. Protoporphyrinogen-IX:oxygen oxidoreductase, EC 1.3.3.4
   6 H2O + 2 Protoporphyrin => 3 O2 + 2 ProtoporphyrinogenIX  (cytosol)

13. Coproporphyrinogen:oxygen oxidoreductase(decarboxylating), EC 1.3.3.3
   2 H2O + 2 CO2 + ProtoporphyrinogenIX => O2 + 2 H+ + CoproporphyrinogenIII  (cytosol)

14. Uroporphyrinogen-III carboxy-lyase, EC 4.1.1.37
   4 CO2 + CoproporphyrinogenIII => 4 H+ + UroporphyrinogenIII  (cytosol)

15. S-Adenosyl-L-methionine:uroporphyrin-III C-methyltransferase, EC 2.1.1.107
   2 S-Adenosyl-L-methionine + UroporphyrinogenIII => 2 S-Adenosyl-homocysteine + H+ + Precorrin 2  (cytosol)

16. S-Adenosyl-L-methionine:uroporphyrin-III C-methyltransferase, EC 1.3.1.76
   NAD + Precorrin 2 => NADH + 2 H+ + Sirohydrochlorin  (cytosol)

Subsystem: Porphyrin and chlorophyll metabolism